Amino acid metabolism in an organism or community that the file does not name
Subsystem of iEco1345_Sakai (laurashub/BMI206IndividualProject), a genome-scale metabolic model of an organism or community that the file does not name. It holds 4 reactions and 6 genes.

1. formylmethionine deformylase
   Unnamed3 + H2O => Formate + L-Methionine  (cytosol)
   Genes: ECs4152

2. lysine 2,3-aminomutase
   L-Lysine <=> Unnamed1  (cytosol)
   Genes: ECs5127

3. selenate reductase
   H+ + selenate => H2O + selenite  (cytosol)
   Genes: ECs3751 and ECs3753 and ECs3754

4. 2-keto-4-methylthiobutyrate transamination
   2-keto-4-methylthiobutyrate + L-Glutamine + H+ + NADH => L-Glutamate + L-Methionine + NAD+  (cytosol)
   Genes: ECs3259

Genes: ECs4152, ECs5127, ECs3751, ECs3753, ECs3754, ECs3259